940296.3 (emmamglass/PATHGENN): Streptomycin biosynthesis
Organism: Neisseria gonorrhoeae TCDC-NG08107
6 reactions and 8 genes.
The model file names no subsystems; reactions are grouped by the subsystem or pathway that their identifiers have in BiGG, VMH, KEGG or MetaCyc, so a group may be only a fragment of its pathway.
Identifiers like ngo:NGO2161 are KEGG genes, often of other species, which seem to stand in for this genome's matching genes.

reaction | equation | compartment | EC | gene rule | PMID
Myo-Inositol-1(Or 4)-Monophosphatase | Inositol 3-phosphate + H2O → Phosphate + L-Inositol | cytosol | 3.1.3.25 | ngo:NGO2161 or ngo:NGO0671 | -
Dttp:Alpha-D-Glucose-1-Phosphate Thymidylyltransferase | Glucose-1-phosphate + TTP ⇌ dTDPglucose + PPi | cytosol | 2.7.7.24 | ngk:NGK_2361 | -
Dtdp-Glucose 4,6-Dehydratase | dTDPglucose → H2O + dTDP-4-oxo-6-deoxy-D-glucose | cytosol | 4.2.1.46 | ngo:NGO1897 | -
dTDP-4-dehydro-6-deoxy-D-glucose 3,5-epimerase | dTDP-4-oxo-6-deoxy-D-glucose ⇌ dTDP-4-oxo-L-rhamnose | cytosol | 5.1.3.13 | ngo:NGO1898a | -
Dtdp-4-Dehydrorhamnose Reductase | dTDP-4-oxo-L-rhamnose + NADPH + H+ ⇌ dTDP-rhamnose + NADP | cytosol | 1.1.1.133 | ngo:NGO0332 | -
Hexokinase | ATP + D-Glucose ⇌ ADP + H+ + D-glucose-6-phosphate | cytosol | 2.7.1.1, 2.7.1.2 | ngk:NGK_1172 or pkt:AT984_10380 | -